ROS Detoxification in an organism or community that the file does not name
Subsystem of iMK_draft04 (jdtibochab/sensitivityAnalysis), a genome-scale metabolic model of an organism or community that the file does not name. It holds 4 reactions and 5 genes.
The model file names no subsystems; reactions are grouped by the subsystem or pathway that their identifiers have in BiGG, VMH, KEGG or MetaCyc, so a group may be only a fragment of its pathway.

- 2 H+ + 2 Superoxide anion → O2 + Hydrogen peroxide in the extracellular space. Superoxide dismutase, extracellular (EC 1.15.1.1), encoded by CylT008874-RA or CylT011083-RA or CylT014169-RA or CylT021070-RA or CylT029057-RA.
- 2 H+ + 2 Superoxide anion → Hydrogen peroxide + O2 in the mitochondria. Superoxide dismutase (EC 1.15.1.1), encoded by CylT008874-RA or CylT011083-RA or CylT014169-RA or CylT021070-RA or CylT029057-RA.
- 2 H+ + 2 Superoxide anion → Hydrogen peroxide + O2 in the nucleus. Superoxide dismutase, nuclear (EC 1.15.1.1), encoded by CylT008874-RA or CylT011083-RA or CylT014169-RA or CylT021070-RA or CylT029057-RA.
- 2 H+ + 2 Superoxide anion → Hydrogen peroxide + O2 in the peroxisome/glyoxysome. Superoxide dismutase, peroxisome (EC 1.15.1.1), encoded by CylT008874-RA or CylT011083-RA or CylT014169-RA or CylT021070-RA or CylT029057-RA.

Genes: CylT008874-RA, CylT011083-RA, CylT014169-RA, CylT021070-RA, CylT029057-RA